One subsystem of AGORA2 Helicobacter pylori GAMchJs114i, a genome-scale metabolic model of Helicobacter pylori GAMchJs114i, version 2.01: 57 reactions and 27 genes.
Reactions are grouped by the subsystem they have in other AGORA2 strains.

1. 2,3-Cyclic UMP 3-nucleotidohydrolase, EC 3.1.4.16
   2,3-cyclic UMP(1-) + H2O -> 3-UMP(2-) + H+  (cytoplasm)
   Genes: HMPREF1432_RS04530
   MetaNetX MNXR34

2. 2,3-Cyclic CMP 3-nucleotidohydrolase, EC 3.1.4.16
   2,3-Cyclic CMP + H2O -> 3-cmp + H+  (cytoplasm)
   Genes: HMPREF1432_RS04530
   MetaNetX MNXR35

3. 2,3-Cyclic AMP 3-nucleotidohydrolase, EC 3.1.4.16
   2,3-Cyclic AMP + H2O -> 3-AMP(2-) + H+  (cytoplasm)
   Genes: HMPREF1432_RS04530
   MetaNetX MNXR36

4. 2,3-Cyclic GMP 3-nucleotidohydrolase, EC 3.1.4.16
   2,3-Cyclic GMP + H2O -> 3-GMP + H+  (cytoplasm)
   Genes: HMPREF1432_RS04530
   MetaNetX MNXR37

5. Adenylate Kinase, EC 2.7.4.3
   AMP + ATP <-> 2 ADP  (cytoplasm)
   Genes: 1159060.3.1586_17.peg
   Rhea 12976; KEGG R00127; MetaNetX MNXR95450

6. adenylate kinase (Inorganic triphosphate), EC 2.7.4.3
   AMP + triphosphate(5-) <-> ADP + Diphosphate  (cytoplasm)
   Genes: HMPREF1432_RS05390 or WP_001973014.1
   MetaNetX MNXR480

7. Adentylate Kinase (GTP), EC 2.7.4.10, 2.7.4.4
   AMP + GTP <-> ADP + GDP  (cytoplasm)
   Genes: 1159060.3.1586_17.peg
   MetaNetX MNXR95452

8. 3, 5-Bisphosphate Nucleotidase, EC 3.1.3.7, 3.1.3.97
   H2O + adenosine 3,5-bismonophosphate(4-) -> AMP + phosphate  (cytoplasm)
   Rhea 10043; KEGG R00188; MetaNetX MNXR96321

9. Cytidylate Kinase (CMP), EC 2.7.4.14, 2.7.4.25
   ATP + CMP <-> ADP + CDP  (cytoplasm)
   Rhea 11603; KEGG R00512; MetaNetX MNXR97047

10. adenylate kinase (CTP)
   AMP + CTP <-> ADP + CDP  (cytoplasm)
   Genes: 1159060.3.1586_17.peg

11. Nucleoside-Diphosphate Kinase (ATP:CDP), EC 2.7.4.6
   ATP + CDP <-> ADP + CTP  (cytoplasm)
   Genes: HMPREF1432_RS04085 or WP_001972687.1
   Rhea 25240; KEGG R00570; MetaNetX MNXR101936

12. dCTP deaminase, EC 3.5.4.13
   CTP + H2O + H+ -> Ammonium + UTP  (cytoplasm)
   Genes: HMPREF1432_RS04890 or WP_000523107.1
   MetaNetX MNXR82167

13. CTP Synthase (NH3), EC 6.3.4.2
   ATP + Ammonium + UTP -> ADP + CTP + 2 H+ + phosphate  (cytoplasm)
   Genes: HMPREF1432_RS07025
   Rhea 16600; KEGG R00571; MetaNetX MNXR96944

14. Nucleoside-Diphosphate Kinase (ATP:UDP), EC 2.7.4.6
   ATP + UDP <-> ADP + UTP  (cytoplasm)
   Genes: 1159060.3.1341_16.peg
   Rhea 25101; KEGG R00156; MetaNetX MNXR101935

15. Uridine triphosphate:AMP phosphotransferase, EC 2.7.4.10
   AMP + UTP <-> ADP + UDP  (cytoplasm)
   Genes: 1159060.3.1586_17.peg
   MetaNetX MNXR73615

16. Ribonucleoside-Diphosphate Reductase (CDP), EC 1.17.4.1
   CDP + Reduced thioredoxin -> dCDP + H2O + Oxidized thioredoxin  (cytoplasm)
   Genes: HMPREF1432_RS04930 or HMPREF1432_RS07750
   KEGG R02024; MetaNetX MNXR104064

17. adenylate kinase (dCTP)
   AMP + dCTP <-> ADP + dCDP  (cytoplasm)
   Genes: 1159060.3.1586_17.peg

18. Nucleoside-Diphosphate Kinase (ATP:dCDP), EC 2.7.4.6
   ATP + dCDP <-> ADP + dCTP  (cytoplasm)
   Genes: HMPREF1432_RS04085 or WP_001972687.1
   Rhea 27681; KEGG R02326; MetaNetX MNXR101939

19. dCTP deaminase, EC 3.5.4.13
   dCTP + H2O + H+ -> dUTP + Ammonium  (cytoplasm)
   Genes: HMPREF1432_RS04890 or WP_000523107.1
   Rhea 22683; KEGG R02325; MetaNetX MNXR97201

20. adenylate kinase (dUTP)
   AMP + dUTP <-> ADP + dUDP  (cytoplasm)
   Genes: 1159060.3.1586_17.peg

21. Nucleoside-Diphosphate Kinase (ATP:dUDP), EC 2.7.4.6
   ATP + dUDP <-> ADP + dUTP  (cytoplasm)
   Genes: HMPREF1432_RS04085 or WP_001972687.1
   Rhea 28585; KEGG R02331; MetaNetX MNXR101938

22. ATP:dUMP Phosphotransferase, EC 3.2.1.18
   ATP + dUMP <-> ADP + dUDP  (cytoplasm)
   Genes: HMPREF1432_RS06925 or WP_001058030.1 or WP_002207886.1
   MetaNetX MNXR70065

23. Deoxyguanylate Kinase (dGMP:ATP), EC 2.7.4.12, 2.7.4.13, 2.7.4.8
   ATP + dGMP <-> ADP + dGDP  (cytoplasm)
   Genes: HMPREF1432_RS06925 or WP_001058030.1 or HMPREF1432_RS06925 or WP_001058030.1
   Rhea 12700; KEGG R02090; MetaNetX MNXR97320

24. adenylate kinase (dGTP)
   AMP + dGTP <-> ADP + dGDP  (cytoplasm)
   Genes: 1159060.3.1586_17.peg

25. Nucleoside-Diphosphate Kinase (ATP:dGDP), EC 2.7.4.6
   ATP + dGDP <-> ADP + dGTP  (cytoplasm)
   Genes: HMPREF1432_RS04085 or WP_001972687.1
   Rhea 27693; KEGG R01857; MetaNetX MNXR96118

26. Deoxyuridine Phosphorylase, EC 2.4.2.1, 2.4.2.2, 2.4.2.3, 2.4.2.4
   Deoxyuridine + phosphate <-> 2-Deoxy-D-ribose 1-phosphate + uracil  (cytoplasm)
   Genes: HMPREF1432_RS09415 or WP_001974122.1
   Rhea 22827; KEGG R02484; MetaNetX MNXR97818

27. Nucleoside-Diphosphate Kinase (ATP:GDP), EC 2.7.4.6
   ATP + GDP <-> ADP + GTP  (cytoplasm)
   Genes: HMPREF1432_RS04085 or WP_001972687.1
   Rhea 27689; KEGG R00330; MetaNetX MNXR96119

28. Nucleoside-Diphosphate Kinase (ATP:DIDP), EC 2.7.4.6
   ATP + dIDP <-> ADP + dITP(4-)  (cytoplasm)
   Genes: WP_001972687.1
   Rhea 30942; KEGG R03530; MetaNetX MNXR101934

29. Nucleoside-Diphosphate Kinase (ATP:IDP), EC 2.7.4.6
   ATP + IDP(3-) <-> ADP + ITP(3-)  (cytoplasm)
   Genes: HMPREF1432_RS04085 or WP_001972687.1
   Rhea 30350; KEGG R00722; MetaNetX MNXR101941

30. ATP:nucleoside-phosphate phosphotransferase
   ATP + Nucleoside phosphate <-> ADP + Nucleoside diphosphate  (cytoplasm)
   Genes: WP_001058030.1 or HMPREF1432_RS06925

31. 5-Nucleotidase (dAMP), EC 3.1.3.5, 3.1.3.89
   dAMP(2-) + H2O -> 2-deoxyadenosine + phosphate  (cytoplasm)
   Genes: WP_001972778.1
   Rhea 29374; KEGG R02088; MetaNetX MNXR102036

32. 5-Nucleotidase (AMP), EC 3.1.3.5
   AMP + H2O -> Adenosine + phosphate  (cytoplasm)
   Genes: WP_001972778.1
   Rhea 29378; KEGG R00183; MetaNetX MNXR102037

33. Adenosine Kinase, EC 2.7.1.20, 2.7.1.74
   Adenosine + ATP -> ADP + AMP + H+  (cytoplasm)
   Genes: WP_001974030.1 or HMPREF1432_RS09040
   Rhea 20827; KEGG R00185; MetaNetX MNXR95456

34. Purine-Nucleoside Phosphorylase (Adenosine), EC 2.4.2.1
   Adenosine + phosphate <-> Adenine + alpha-D-Ribose 1-phosphate  (cytoplasm)
   Genes: HMPREF1432_RS09415 or WP_001974122.1
   Rhea 27645; KEGG R01561; MetaNetX MNXR103343

35. Purine-Nucleoside Phosphorylase (Xanthosine), EC 2.4.2.-, 2.4.2.1
   phosphate + xanthosine <-> alpha-D-Ribose 1-phosphate + Xanthine  (cytoplasm)
   Genes: HMPREF1432_RS09415 or WP_001974122.1
   Rhea 27641; KEGG R02297; MetaNetX MNXR103349

36. 5-Nucleotidase (dGMP), EC 3.1.3.5, 3.1.3.89
   dGMP + H2O -> Deoxyguanosine + phosphate  (cytoplasm)
   Genes: WP_001972778.1
   Rhea 29382; KEGG R01968; MetaNetX MNXR102038

37. guanosine-3,5-bis(diphosphate) 3-diphosphatase, EC 3.1.7.2
   H2O + Guanosine 3,5-bis(diphosphate) -> GDP + Diphosphate  (cytoplasm)
   Genes: HMPREF1432_RS09855
   MetaNetX MNXR69771

38. Ribonucleoside-Diphosphate Reductase (ADP), EC 1.17.4.1
   ADP + Reduced thioredoxin -> dADP + H2O + Oxidized thioredoxin  (cytoplasm)
   Genes: HMPREF1432_RS04930 or HMPREF1432_RS07750
   KEGG R02017; MetaNetX MNXR104060

39. adenylate kinase (dATP)
   AMP + dATP <-> ADP + dADP  (cytoplasm)
   Genes: 1159060.3.1586_17.peg

40. guanylate kinase (GMPdATP), EC 2.7.4.8
   dATP + GMP <-> dADP + GDP  (cytoplasm)
   Genes: HMPREF1432_RS06925 or WP_001058030.1
   MetaNetX MNXR69139

41. Nucleoside-Diphosphate Kinase (ATP:dADP), EC 2.7.4.6
   ATP + dADP <-> ADP + dATP  (cytoplasm)
   Genes: HMPREF1432_RS04085 or WP_001972687.1
   Rhea 27677; KEGG R01137; MetaNetX MNXR101940

42. ATP:AMP Phosphotransferase Ec:2.7.4.11
   ATP + dAMP(2-) <-> ADP + dADP  (cytoplasm)
   Genes: HMPREF1432_RS05390 or WP_001973014.1
   MetaNetX MNXR68634

43. Ribonucleoside-Diphosphate Reductase (GDP), EC 1.17.4.1
   GDP + Reduced thioredoxin -> dGDP + H2O + Oxidized thioredoxin  (cytoplasm)
   Genes: HMPREF1432_RS04930 or HMPREF1432_RS07750
   KEGG R02019; MetaNetX MNXR104062

44. Ribonucleoside-Diphosphate Reductase (UDP), EC 1.17.4.1
   Reduced thioredoxin + UDP -> dUDP + H2O + Oxidized thioredoxin  (cytoplasm)
   Genes: HMPREF1432_RS04930 or HMPREF1432_RS07750
   KEGG R02018; MetaNetX MNXR104066

45. Sulfate Adenylyltransferase, EC 2.7.7.4
   ATP + H+ + sulfate -> 5-adenylyl sulfate(2-) + Diphosphate  (cytoplasm)
   Genes: 1159060.3.833_11.peg
   KEGG R00529; MetaNetX MNXR104240

46. Thymidylate Synthase, EC 2.1.1.45
   dUMP + 5,10-Methylenetetrahydrofolate -> 7,8-Dihydrofolate + dTMP  (cytoplasm)
   KEGG R02101; MetaNetX MNXR104889

47. DTMP Kinase, EC 2.7.4.12, 2.7.4.13, 2.7.4.9
   ATP + dTMP -> ADP + dTDP  (cytoplasm)
   Genes: HMPREF1432_RS03755 or WP_002207886.1
   Rhea 13520; KEGG R02094; MetaNetX MNXR97804

48. adenylate kinase (dTTP)
   AMP + dTTP <-> ADP + dTDP  (cytoplasm)
   Genes: 1159060.3.1586_17.peg

49. Nucleoside-Diphosphate Kinase (ATP:dTDP), EC 2.7.4.6
   ATP + dTDP <-> ADP + dTTP  (cytoplasm)
   Genes: HMPREF1432_RS04085 or WP_001972687.1
   Rhea 27685; KEGG R02093; MetaNetX MNXR101937

50. UMP Kinase, EC 2.7.4.14, 2.7.4.22, 2.7.4.4
   ATP + UMP <-> ADP + UDP  (cytoplasm)
   Genes: WP_001973014.1 or HMPREF1432_RS05390 or HMPREF1432_RS06925 or WP_001058030.1
   KEGG R00158; MetaNetX MNXR105118

51. Adenylosuccinate Synthase, EC 6.3.4.4
   L-aspartate + GTP + IMP -> N6-(1,2-Dicarboxyethyl)-AMP + GDP + 2 H+ + phosphate  (cytoplasm)
   Genes: 1159060.3.32.peg
   Rhea 15756; KEGG R01135; MetaNetX MNXR95495

52. Guanylate Kinase (GMP:ATP), EC 2.7.4.8
   ATP + GMP <-> ADP + GDP  (cytoplasm)
   Genes: WP_001058030.1 or HMPREF1432_RS06925 or HMPREF1432_RS06925 or WP_001058030.1
   Rhea 20783; KEGG R00332; MetaNetX MNXR100144

53. GMP Reductase, EC 1.7.1.7
   GMP + 2 H+ + NADPH -> IMP + NADP+ + Ammonium  (cytoplasm)
   Genes: 1159060.3.794.peg
   Rhea 17188; KEGG R01134; MetaNetX MNXR100382

54. IMP Dehydrogenase, EC 1.1.1.205
   H2O + IMP + NAD+ -> H+ + NADH + Xanthosine 5-phosphate  (cytoplasm)
   Genes: 1159060.3.184_19.peg
   Rhea 11711; KEGG R01130; MetaNetX MNXR100830

55. GMP Synthase, EC 6.3.5.2
   ATP + L-glutamine + H2O + Xanthosine 5-phosphate -> AMP + L-glutamate + GMP + 2 H+ + Diphosphate  (cytoplasm)
   Genes: 1159060.3.816_17.peg
   Rhea 11683; KEGG R01231; MetaNetX MNXR100384

56. 5-Nucleotidase (GMP), EC 3.1.3.5
   GMP + H2O -> Guanosine + phosphate  (cytoplasm)
   Genes: WP_001972778.1
   Rhea 27717; KEGG R01227; MetaNetX MNXR100381

57. 5-Nucleotidase (XMP), EC 3.1.3.5
   H2O + Xanthosine 5-phosphate -> phosphate + xanthosine  (cytoplasm)
   Genes: WP_001972778.1
   Rhea 28533; KEGG R02719; MetaNetX MNXR102029

Genes: HMPREF1432_RS04530, 1159060.3.1586_17.peg, HMPREF1432_RS05390, WP_001973014.1, WP_001974030.1, HMPREF1432_RS09040, 1159060.3.32.peg, HMPREF1432_RS07025, HMPREF1432_RS04890, WP_000523107.1, HMPREF1432_RS06925, WP_001058030.1, HMPREF1432_RS03755, WP_002207886.1, HMPREF1432_RS09415, WP_001974122.1, 1159060.3.794.peg, 1159060.3.816_17.peg, 1159060.3.184_19.peg, HMPREF1432_RS04085, WP_001972687.1, 1159060.3.1341_16.peg, WP_001972778.1, HMPREF1432_RS09855, HMPREF1432_RS04930, HMPREF1432_RS07750, 1159060.3.833_11.peg

Subsystem: Nucleotide interconversion